One subsystem of 699186.6 (emmamglass/PATHGENN), a genome-scale metabolic model of Enterococcus faecalis R712: 7 reactions and 7 genes.
The model file names no subsystems; reactions are grouped by the subsystem or pathway that their identifiers have in BiGG, VMH, KEGG or MetaCyc, so a group may be only a fragment of its pathway.
Gene identifiers with a prefix, such as lmoi:VV02_16325, appear to be sequence matches in KEGG and can belong to other species.

1. 4-isopropenyl-7-methyloxepan-2-one lactonohydrolase, EC 3.1.1.83
   (4S,7R)-4-Isopropenyl-7-methyl-2-oxo-oxepanone + H2O => (3S)-6-Hydroxy-3-isopropenyl-heptanoate + H+  (cytosol)
   Genes: lmoi:VV02_16325 or bfi:CIY_00430 or lmoi:VV02_08280 or amyc:CU254_15790

2. limonene,NADPH:oxygen oxidoreductase, EC 1.14.13.107
   (+)-Limonene + NADPH + O2 + H+ => Limonene oxide + H2O + NADP  (cytosol)
   Genes: rli:RLO149_c005640

3. (S)-limonene,NADH:oxygen oxidoreductase, EC 1.14.13.107
   Limonene + NADH + O2 + H+ => (4S)-Limonene-1,2-epoxide + H2O + NAD  (cytosol)
   Genes: rli:RLO149_c005640

4. Limonene 1,2-Monooxygenase, EC 1.14.13.107
   NADH + O2 + H+ + (+)-Limonene => H2O + NAD + Limonene oxide  (cytosol)
   Genes: rli:RLO149_c005640

5. (S)-limonene,NADPH:oxygen oxidoreductase, EC 1.14.13.107
   NADPH + O2 + H+ + Limonene => H2O + NADP + (4S)-Limonene-1,2-epoxide  (cytosol)
   Genes: rli:RLO149_c005640

6. Perillyl-alcohol:NAD+ oxidoreductase, EC 1.1.1.144
   Perillyl alcohol + NAD <=> Perillaldehyde + NADH + H+  (cytosol)
   Genes: ag:AAC25032

7. Aldehyde:NAD+ oxidoreductase, EC 1.2.1.3
   Perillaldehyde + H2O + NAD <=> Perillic acid + NADH + 2 H+  (cytosol)
   Genes: efi:OG1RF_10198

Subsystem: Limonene and pinene degradation